One subsystem of MegaModel for ASV00120;seqs=250666;samples=667 from 4 members (ModelSEED/MicrobiomeNotebooks), a genome-scale metabolic model of an organism or community that the file does not name: 11 reactions and 9 genes.
The model file names no subsystems; reactions are grouped by the subsystem or pathway that their identifiers have in BiGG, VMH, KEGG or MetaCyc, so a group may be only a fragment of its pathway.

- ITP(3-) + Cytidine → IDP(3-) + CMP + H+ in the cytosol. ITPcytidine 5-phosphotransferase (EC 2.7.4.14), encoded by HMPREF0990_RS04855 or HMPREF0990_RS09165 or HMPREF0990_RS04445 or HMPREF0990_RS03650 or HMPREF0990_RS09140.
- Cytidine + UTP → UDP + CMP + H+ in the cytosol. UTPcytidine 5-phosphotransferase (EC 2.7.1.48), encoded by HMPREF0990_RS03950.
- dAMP(2-) + ATP ⇌ ADP + dADP in the cytosol. ATP:AMP Phosphotransferase Ec:2.7.4.11, encoded by HMPREF0990_RS07660.
- AMP + dATP ⇌ ADP + dADP in the cytosol. adenylate kinase (dATP), encoded by 411460.6.1939_17.peg.
- AMP + dTTP ⇌ ADP + dTDP in the cytosol. adenylate kinase (dTTP), encoded by 411460.6.1939_17.peg.
- AMP + dUTP ⇌ ADP + dUDP in the cytosol. adenylate kinase (dUTP), encoded by 411460.6.1939_17.peg.
- ATP + dUMP ⇌ ADP + dUDP in the cytosol. ATP:dUMP Phosphotransferase (EC 3.2.1.18), encoded by 411460.6.peg.1221.
- AMP + CTP ⇌ ADP + CDP in the cytosol. adenylate kinase (CTP), encoded by 411460.6.1939_17.peg.
- AMP + dCTP ⇌ ADP + dCDP in the cytosol. adenylate kinase (dCTP), encoded by 411460.6.1939_17.peg.
- AMP + dGTP ⇌ ADP + dGDP in the cytosol. adenylate kinase (dGTP), encoded by 411460.6.1939_17.peg.
- AMP + UTP ⇌ ADP + UDP in the cytosol. Uridine triphosphate:AMP phosphotransferase (EC 2.7.4.10), encoded by 411460.6.1939_17.peg.

Genes: HMPREF0990_RS04855, HMPREF0990_RS09165, HMPREF0990_RS04445, HMPREF0990_RS03650, HMPREF0990_RS09140, HMPREF0990_RS03950, HMPREF0990_RS07660, 411460.6.1939_17.peg, 411460.6.peg.1221

Subsystem: Nucleotide interconversion